Carbon fixation in photosynthetic organisms in Natrialba magadii (strain ATCC 43099 / DSM 3394 / NCIMB 2190 / MS3)
Subsystem of Path2Models BMID000000140512, a genome-scale metabolic model of Natrialba magadii (strain ATCC 43099 / DSM 3394 / NCIMB 2190 / MS3). It holds 19 reactions and 33 genes.
The model assigns no subsystems; reactions are grouped by the KEGG pathway of their KEGG reaction, so a group may be only a fragment of its pathway. Arrows are two-way because the pipeline did not curate directions.

1. D-fructose-1,6-bisphosphate D-glyceraldehyde-3-phosphate-lyase (glycerone-phosphate-forming) (MNXR2184_i), EC 4.1.2.13
   D-fructofuranose 1,6-bisphosphate(4-) <=> D-glyceraldehyde 3-phosphate + glycerone phosphate  (intracellular)
   Genes: NMAG_RS11090 [Nmag_2312] or NMAG_RS13540 [Nmag_2815] or MetaCyc_GJAP_2350_MONOMER or MetaCyc_GJAP_2858_MONOMER

2. D-glyceraldehyde-3-phosphate aldose-ketose-isomerase (MNXR5115_i), EC 5.3.1.1
   glycerone phosphate <=> D-glyceraldehyde 3-phosphate  (intracellular)
   Genes: tpiA [Nmag_0603] or NMAG_RS06035 [Nmag_1259] or MetaCyc_GJAP_616_MONOMER

3. D-glyceraldehyde-3-phosphate:NAD+ oxidoreductase (phosphorylating) (MNXR2549_i), EC 1.2.1.12, 1.2.1.13, 1.2.1.59
   H(+) + NADH(2-) + 3-phosphonato-D-glyceroyl phosphate(4-) <=> D-glyceraldehyde 3-phosphate + NAD(+) + phosphate  (intracellular)
   Genes: NMAG_RS10235 [Nmag_2141] or gap [Nmag_3794] or MetaCyc_GJAP_3850_MONOMER

4. D-glyceraldehyde-3-phosphate:NADP+ oxidoreductase (phosphorylating) (MNXR2550_i), EC 1.2.1.13, 1.2.1.59
   H(+) + 3-phosphonato-D-glyceroyl phosphate(4-) + NADPH <=> NADP(+) + D-glyceraldehyde 3-phosphate + phosphate  (intracellular)
   Genes: NMAG_RS10235 [Nmag_2141] or gap [Nmag_3794] or MetaCyc_GJAP_2170_MONOMER

5. D-Fructose 6-phosphate:D-glyceraldehyde-3-phosphate glycolaldehyde transferase (MNXR35646_i), EC 2.2.1.1
   D-xylulose 5-phosphate(2-) + D-erythrose 4-phosphate(2-) <=> D-glyceraldehyde 3-phosphate + beta-D-fructofuranose 6-phosphate(2-)  (intracellular)
   Genes: MetaCyc_GJAP_1693_MONOMER

6. Sedoheptulose-7-phosphate:D-glyceraldehyde-3-phosphate glycolaldehyde transferase (MNXR56324_i), EC 2.2.1.1
   sedoheptulose 7-phosphate(2-) + D-glyceraldehyde 3-phosphate <=> D-xylulose 5-phosphate(2-) + D-ribose 5-phosphate  (intracellular)
   Genes: MetaCyc_GJAP_1693_MONOMER

7. D-ribose-5-phosphate aldose-ketose-isomerase (MNXR55894_i), EC 5.3.1.20, 5.3.1.6
   D-ribulose 5-phosphate(2-) <=> D-ribose 5-phosphate  (intracellular)
   Genes: rpiA [Nmag_1945] or MetaCyc_GJAP_1972_MONOMER

8. D-Fructose-1,6-bisphosphate 1-phosphohydrolase (MNXR39683_i), EC 3.1.3.11
   H2O + D-fructofuranose 1,6-bisphosphate(4-) <=> beta-D-fructofuranose 6-phosphate(2-) + phosphate  (intracellular)
   Genes: NMAG_RS11095 [Nmag_2313] or NMAG_RS18445 [Nmag_3826] or MetaCyc_GJAP_3883_MONOMER or MetaCyc_GJAP_2351_MONOMER

9. (S)-Malate:NADP+ oxidoreductase(oxaloacetate-decarboxylating) (MNXR3471_i), EC 1.1.1.38, 1.1.1.39, 1.1.1.40, 4.1.1.3
   CO(2) + pyruvate + NADPH <=> NADP(+) + (S)-malate  (intracellular)
   Genes: NMAG_RS02335 [Nmag_0500] or MetaCyc_GJAP_2002_MONOMER

10. (S)-malate:NAD+ oxidoreductase (MNXR3464_i), EC 1.1.1.299, 1.1.1.37, 1.1.1.38
   H(+) + NADH(2-) + oxaloacetate <=> NAD(+) + (S)-malate  (intracellular)
   Genes: mdh [Nmag_1974]

11. (S)-malate:NAD+ oxidoreductase (decarboxylating) (MNXR3470_i), EC 1.1.1.38, 1.1.1.39, 1.1.1.40, 4.1.1.3
   NAD(+) + (S)-malate <=> NADH(2-) + CO(2) + pyruvate  (intracellular)
   Genes: NMAG_RS02335 [Nmag_0500] or MetaCyc_GJAP_2002_MONOMER

12. ATP:oxaloacetate carboxy-lyase (transphosphorylating;phosphoenolpyruvate-forming) (MNXR4383_i), EC 4.1.1.49
   CO(2) + ADP + phosphoenolpyruvate <=> ATP + oxaloacetate  (intracellular)
   Genes: NMAG_RS16965 [Nmag_3507] or ppc [Nmag_0472] or MetaCyc_GJAP_3561_MONOMER

13. L-Aspartate:2-oxoglutarate aminotransferase (MNXR32641_i), EC 2.6.1.1
   oxaloacetate + L-glutamate <=> 2-oxoglutarate + L-aspartate(1-)  (intracellular)
   Genes: NMAG_RS02555 [Nmag_0545] or NMAG_RS15775 [Nmag_3263]

14. L-Alanine:2-oxoglutarate aminotransferase (MNXR32635_i), EC 2.6.1.2
   pyruvate + L-glutamate <=> 2-oxoglutarate + L-alanine zwitterion  (intracellular)
   Genes: NMAG_RS00100 [Nmag_0019] or NMAG_RS02555 [Nmag_0545] or NMAG_RS15775 [Nmag_3263]

15. phosphate:oxaloacetate carboxy-lyase (adding phosphate;phosphoenolpyruvate-forming) (MNXR4381_i), EC 4.1.1.31
   H(+) + oxaloacetate + phosphate <=> CO(2) + H2O + phosphoenolpyruvate  (intracellular)
   Genes: ppc [Nmag_0472] or NMAG_RS16965 [Nmag_3507]

16. 3-phospho-D-glycerate carboxy-lyase (dimerizing; D-ribulose-1,5-bisphosphate-forming) (MNXR4589_i), EC 4.1.1.39
   2 H(+) + 2 3-phospho-D-glycerate <=> D-ribulose 1,5-bisphosphate(4-) + CO(2) + H2O  (intracellular)
   Genes: rbcL [Nmag_0732] or MetaCyc_GJAP_746_MONOMER

17. (S)-malate:NADP+ oxidoreductase (MNXR3468_i), EC 1.1.1.299, 1.1.1.82
   H(+) + oxaloacetate + NADPH <=> NADP(+) + (S)-malate  (intracellular)
   Genes: mdh [Nmag_1974] or MetaCyc_GJAP_2002_MONOMER

18. Sedoheptulose 1,7-bisphosphate D-glyceraldehyde-3-phosphate-lyase (MNXR2186_i), EC 4.1.2.-, 4.1.2.13
   D-erythrose 4-phosphate(2-) + glycerone phosphate <=> sedoheptulose 1,7-bisphosphate(4-)  (intracellular)
   Genes: NMAG_RS11090 [Nmag_2312] or NMAG_RS13540 [Nmag_2815]

19. ATP:3-phospho-D-glycerate 1-phosphotransferase (MNXR4189_i), EC 2.7.2.3
   3-phosphonato-D-glyceroyl phosphate(4-) + ADP <=> 3-phospho-D-glycerate + ATP  (intracellular)
   Genes: NMAG_RS16095 [Nmag_3327] or NMAG_RS18295 [Nmag_3795] or MetaCyc_GJAP_3851_MONOMER or MetaCyc_GJAP_3379_MONOMER

Genes: NMAG_RS11090, NMAG_RS13540, MetaCyc_GJAP_2350_MONOMER, MetaCyc_GJAP_2858_MONOMER, tpiA, NMAG_RS06035, MetaCyc_GJAP_616_MONOMER, NMAG_RS11095, NMAG_RS18445, MetaCyc_GJAP_3883_MONOMER, MetaCyc_GJAP_2351_MONOMER, NMAG_RS16095, NMAG_RS18295, MetaCyc_GJAP_3851_MONOMER, MetaCyc_GJAP_3379_MONOMER, NMAG_RS16965, ppc, MetaCyc_GJAP_3561_MONOMER, NMAG_RS10235, gap, MetaCyc_GJAP_3850_MONOMER, MetaCyc_GJAP_2170_MONOMER, mdh, rpiA, MetaCyc_GJAP_1972_MONOMER, NMAG_RS02555, NMAG_RS15775, NMAG_RS02335, MetaCyc_GJAP_2002_MONOMER, rbcL, MetaCyc_GJAP_746_MONOMER, NMAG_RS00100, MetaCyc_GJAP_1693_MONOMER